Nicotinate and nicotinamide metabolism in Limosilactobacillus reuteri
Subsystem of Lactobacillus reuteri strain 111v (Tjmoutinho/Lactobacillus), a genome-scale metabolic model of Limosilactobacillus reuteri. It holds 12 reactions and 10 genes.
The model file names no subsystems; reactions are grouped by the subsystem or pathway that their identifiers have in BiGG, VMH, KEGG or MetaCyc, so a group may be only a fragment of its pathway.

1. ATP:NAD+ 2'-phosphotransferase (rxn00077_c), EC 2.7.1.23
   ATP + NAD ⇌ NADP + ADP + H+  (cytosol)
   Genes: 1598_._329_._peg_._1829

2. 2,6-dihydroxypseudooxynicotinehydrolase (rxn07346_c), EC 3.7.1.-, 3.7.1.19
   H2O + 2,6-Dihydroxypseudooxynicotine ⇌ H+ + 2,6-Dihydroxypyridine + 4-Methylaminobutyrate  (cytosol)
   Genes: 1598_._329_._peg_._218

3. Nicotinate D-ribonucleotide phosphohydrolase (rxn02400_c), EC 3.1.3.5
   H2O + Nicotinate ribonucleotide → Phosphate + Nicotinate D-ribonucleoside  (cytosol)
   Genes: 1598_._329_._peg_._1492

4. Nicotinate D-ribonucleoside:orthophosphate ribosyltransferase (rxn01647_c), EC 2.4.2.1
   Phosphate + Nicotinate D-ribonucleoside ⇌ H+ + Niacin + Ribose 1-phosphate  (cytosol)
   Genes: 1598_._329_._peg_._173

5. Nicotinate D-ribonucleotide:diphosphate phosphoribosyltransferase (rxn01265_c), EC 2.4.2.11
   PPi + Nicotinate ribonucleotide ⇌ PRPP + Niacin  (cytosol)
   Genes: 1598_._329_._peg_._467

6. Nicotinate-nucleotide:pyrophosphate phosphoribosyltransferase (carboxylating) (rxn02402_c), EC 2.4.2.19
   H+ + PRPP + Quinolinate → CO2 + PPi + Nicotinate ribonucleotide  (cytosol)
   Genes: 1598_._329_._peg_._896

7. ATP:nicotinamide-nucleotide adenylyltransferase (rxn02155_c), EC 2.7.7.1, 2.7.7.18
   ATP + Nicotinate ribonucleotide ⇌ PPi + Deamido-NAD  (cytosol)
   Genes: 1598_._329_._peg_._1034 or 1598_._329_._peg_._1034

8. deamido-NAD+:ammonia ligase (AMP-forming) (rxn00138_c), EC 6.3.1.5, 6.3.5.1
   ATP + NH3 + Deamido-NAD → NAD + PPi + AMP + 2 H+  (cytosol)
   Genes: 1598_._329_._peg_._466

9. N-Ribosylnicotinamide:orthophosphate ribosyltransferase (rxn01646_c), EC 2.4.2.1
   Phosphate + N-Ribosylnicotinamide ⇌ H+ + Nicotinamide + Ribose 1-phosphate  (cytosol)
   Genes: 1598_._329_._peg_._173 or 1598_._329_._peg_._133

10. Nicotinamide ribonucleotide phosphohydrolase (rxn01670_c), EC 3.1.3.5
   H2O + Nicotinamide ribonucleotide → Phosphate + N-Ribosylnicotinamide  (cytosol)
   Genes: 1598_._329_._peg_._1492

11. ATP:N-ribosylnicotinamide 5'-phosphotransferase (rxn01671_c), EC 2.7.1.22
   ATP + N-Ribosylnicotinamide ⇌ ADP + H+ + Nicotinamide ribonucleotide  (cytosol)
   Genes: 1598_._329_._peg_._727

12. ATP:nicotinamide-nucleotide adenylyltransferase (rxn00105_c), EC 2.7.7.1, 2.7.7.18
   ATP + Nicotinamide ribonucleotide ⇌ NAD + PPi  (cytosol)
   Genes: 1598_._329_._peg_._1034

Genes: 1598_._329_._peg_._1492, 1598_._329_._peg_._896, 1598_._329_._peg_._1034, 1598_._329_._peg_._173, 1598_._329_._peg_._133, 1598_._329_._peg_._467, 1598_._329_._peg_._727, 1598_._329_._peg_._1829, 1598_._329_._peg_._218, 1598_._329_._peg_._466